Base excision repair - Dehalococcoides mccartyi DCMB5
KEGG pathway dmd03410
Organism: Dehalococcoides mccartyi DCMB5 (Prokaryotes > Bacteria > Chloroflexota > Dehalococcoides)
Genes are placed on KEGG's reference pathway by orthology. The organism may not use every step.
Class: Genetic Information Processing > Replication and repair

Genes:
* nth (dcmb_869): endonuclease III [K10773; EC 3.2.2.-, 4.2.99.18]
* mutM (dcmb_1247): formamidopyrimidine-DNA glycosylase [K10563; EC 3.2.2.23, 4.2.99.18]
* dcmb_449: uracil-DNA glycosylase, family 4 [K21929; EC 3.2.2.27]
* nfo (dcmb_404): endonuclease IV [K01151; EC 3.1.21.2]
* polA (dcmb_1249): DNA polymerase I [K02335; EC 2.7.7.7]
* recJ (dcmb_899): single-stranded-DNA-specific exonuclease RecJ [K07462; EC 3.1.-.-]
* ligA (dcmb_604): DNA ligase [K01972; EC 6.5.1.2]
